Biosynthesis of cofactors - Paenibacillus sp. IHB B 3084 (part 1 of 2)
KEGG pathway paih01240
Organism: Paenibacillus sp. IHB B 3084 (Prokaryotes > Bacteria > Bacilli > Paenibacillus)
Projected from a reference pathway through KEGG orthologs, so not all of it need apply to this organism.
Class: Pathway map

Cobalamin biosynthesis, cobyrinate a,c-diamide => cobalamin (module M00122, complete in this genome):
Step 1: Cob(II)yrinate a,c diamide => Adenosyl cobyrinate a,c diamide. 2 ATP + 2 Cob(II)yrinate a,c diamide + [Reduced NADPH---hemoprotein reductase] <=> 2 Triphosphate + 2 Adenosyl cobyrinate a,c diamide + [Oxidized NADPH---hemoprotein reductase] (R12184, EC 2.5.1.17). Catalysed by cob(I)alamin adenosyltransferase: ASL14_03990.
Step 2: Adenosyl cobyrinate a,c diamide => Adenosyl cobyrinate hexaamide. Adenosyl cobyrinate a,c diamide + 4 L-Glutamine + 4 ATP + 4 H2O <=> Adenosyl cobyrinate hexaamide + 4 L-Glutamate + 4 Orthophosphate + 4 ADP (R05225, EC 6.3.5.10). Catalysed by adenosylcobyric acid synthase: ASL14_04760.
Step 3: Adenosyl cobyrinate hexaamide => Adenosyl cobinamide. ATP + Adenosyl cobyrinate hexaamide + (R)-1-Aminopropan-2-ol <=> ADP + Orthophosphate + Adenosyl cobinamide (R07302, EC 6.3.1.10). Catalysed by adenosylcobinamide-phosphate synthase: ASL14_04800.
Step 4: Adenosyl cobinamide => Adenosyl cobinamide phosphate. Adenosyl cobinamide + ATP <=> Adenosyl cobinamide phosphate + ADP (R05221, EC 2.7.1.156). Catalysed by adenosylcobinamide kinase / adenosylcobinamide-phosphate guanylyltransferase: ASL14_04770. Alternatively: Adenosyl cobinamide + GTP <=> Adenosyl cobinamide phosphate + GDP (R06558, EC 2.7.1.156). Catalysed by adenosylcobinamide kinase / adenosylcobinamide-phosphate guanylyltransferase: ASL14_04770.
Alternative to steps 3-4: Adenosyl cobyrinate hexaamide => Adenosyl cobinamide phosphate. Adenosyl cobyrinate hexaamide + D-1-Aminopropan-2-ol O-phosphate + ATP <=> Adenosyl cobinamide phosphate + ADP + Orthophosphate (R06529, EC 6.3.1.10). Catalysed by adenosylcobinamide-phosphate synthase: ASL14_04800.
Step 5: Adenosyl cobinamide phosphate => Adenosine-GDP-cobinamide. Adenosyl cobinamide phosphate + GTP <=> Adenosine-GDP-cobinamide + Diphosphate (R05222, EC 2.7.7.62). Catalysed by adenosylcobinamide kinase / adenosylcobinamide-phosphate guanylyltransferase: ASL14_04770.
Step 6: New starting compound: Dimethylbenzimidazole => N1-(5-Phospho-alpha-D-ribosyl)-5,6-dimethylbenzimidazole. Nicotinate D-ribonucleotide + Dimethylbenzimidazole <=> Nicotinate + N1-(5-Phospho-alpha-D-ribosyl)-5,6-dimethylbenzimidazole + H+ (R04148, EC 2.4.2.21). Catalysed by nicotinate-nucleotide--dimethylbenzimidazole phosphoribosyltransferase: ASL14_04775.
Step 7: N1-(5-Phospho-alpha-D-ribosyl)-5,6-dimethylbenzimidazole => alpha-Ribazole. N1-(5-Phospho-alpha-D-ribosyl)-5,6-dimethylbenzimidazole + H2O <=> alpha-Ribazole + Orthophosphate (R04594, EC 3.1.3.73). Catalysed by alpha-ribazole phosphatase: ASL14_04795.
Step 8: Adenosine-GDP-cobinamide + alpha-Ribazole => Cobamide coenzyme. Cobamide coenzyme + GMP <=> Adenosine-GDP-cobinamide + alpha-Ribazole (R05223, EC 2.7.8.26). Catalysed by adenosylcobinamide-GDP ribazoletransferase: ASL14_04765.

Heme biosynthesis, bacteria, glutamyl-tRNA => coproporphyrin III => heme (module M00926, complete in this genome):
Step 1: L-Glutamyl-tRNA(Glu) => (S)-4-Amino-5-oxopentanoate. L-Glutamyl-tRNA(Glu) + NADPH + H+ <=> (S)-4-Amino-5-oxopentanoate + tRNA(Glu) + NADP+ (R04109, EC 1.2.1.70). Catalysed by glutamyl-tRNA reductase: ASL14_18395.
Step 2: (S)-4-Amino-5-oxopentanoate => 5-Aminolevulinate. 5-Aminolevulinate <=> (S)-4-Amino-5-oxopentanoate (R02272, EC 5.4.3.8). Catalysed by glutamate-1-semialdehyde 2,1-aminomutase: ASL14_08040, ASL14_18425.
Step 3: 5-Aminolevulinate => Porphobilinogen. 2 5-Aminolevulinate <=> Porphobilinogen + 2 H2O (R00036, EC 4.2.1.24). Catalysed by porphobilinogen synthase: ASL14_18420.
Step 4: Porphobilinogen => Hydroxymethylbilane. 4 Porphobilinogen + H2O <=> Hydroxymethylbilane + 4 Ammonia (R00084, EC 2.5.1.61). Catalysed by hydroxymethylbilane synthase: ASL14_18410.
Step 5: Hydroxymethylbilane => Uroporphyrinogen III. Hydroxymethylbilane <=> Uroporphyrinogen III + H2O (R03165, EC 4.2.1.75). Catalysed by uroporphyrinogen-III synthase: ASL14_14055; uroporphyrinogen III methyltransferase / synthase: ASL14_18415.
Step 6: Uroporphyrinogen III => Coproporphyrinogen III. Uroporphyrinogen III <=> Coproporphyrinogen III + 4 CO2 (R03197, EC 4.1.1.37). Catalysed by uroporphyrinogen decarboxylase: ASL14_02520.
Step 7: Coproporphyrinogen III => Coproporphyrin III. Coproporphyrinogen III + 3 Oxygen <=> Coproporphyrin III + 3 Hydrogen peroxide (R04178, EC 1.3.3.15). Catalysed by protoporphyrinogen/coproporphyrinogen III oxidase: ASL14_02510, ASL14_20300.
Step 8: Coproporphyrin III => Fe-coproporphyrin III. Fe-coproporphyrin III + 2 H+ <=> Coproporphyrin III + Fe2+ (R11329, EC 4.99.1.9). Catalysed by protoporphyrin/coproporphyrin ferrochelatase: ASL14_02515.
Step 9: Fe-coproporphyrin III => Heme. Fe-coproporphyrin III + 2 Hydrogen peroxide <=> Heme + 2 CO2 + 4 H2O (R11522, EC 1.3.98.5). Catalysed by hydrogen peroxide-dependent heme synthase: ASL14_17495.

Siroheme biosynthesis, glutamyl-tRNA => siroheme (module M00846, complete in this genome):
Step 1: L-Glutamyl-tRNA(Glu) => (S)-4-Amino-5-oxopentanoate. Reaction R04109 (ASL14_18395), as in step 1 of module M00926.
Step 2: (S)-4-Amino-5-oxopentanoate => 5-Aminolevulinate. Reaction R02272 (ASL14_08040, ASL14_18425), as in step 2 of module M00926.
Step 3: 5-Aminolevulinate => Porphobilinogen. Reaction R00036 (ASL14_18420), as in step 3 of module M00926.
Step 4: Porphobilinogen => Hydroxymethylbilane. Reaction R00084 (ASL14_18410), as in step 4 of module M00926.
Step 5: Hydroxymethylbilane => Uroporphyrinogen III. Reaction R03165 (ASL14_14055, ASL14_18415), as in step 5 of module M00926.
Step 6: Uroporphyrinogen III => Precorrin 2. 2 S-Adenosyl-L-methionine + Uroporphyrinogen III <=> 2 S-Adenosyl-L-homocysteine + Precorrin 2 (R03194, EC 2.1.1.107). Catalysed by uroporphyrinogen III methyltransferase / synthase: ASL14_18415.
Step 7: Precorrin 2 => Sirohydrochlorin. Precorrin 2 + NAD+ <=> Sirohydrochlorin + NADH + H+ (R03947, EC 1.3.1.76). Catalysed by precorrin-2 dehydrogenase: ASL14_18405.
Step 8: Sirohydrochlorin => Siroheme. Siroheme + 2 H+ <=> Fe2+ + Sirohydrochlorin (R02864, EC 4.99.1.4). Catalysed by sirohydrochlorin ferrochelatase: ASL14_07670.

Tetrahydrofolate biosynthesis, GTP => THF (module M00126, complete in this genome):
Step 1: GTP => Formamidopyrimidine nucleoside triphosphate. GTP + H2O <=> Formamidopyrimidine nucleoside triphosphate (R00428, EC 3.5.4.16). Catalysed by GTP cyclohydrolase IA: ASL14_08155; GTP cyclohydrolase IB: ASL14_00135.
Step 2: Formamidopyrimidine nucleoside triphosphate => 2,5-Diaminopyrimidine nucleoside triphosphate. Formamidopyrimidine nucleoside triphosphate + H2O <=> 2,5-Diaminopyrimidine nucleoside triphosphate + Formate (R05046, EC 3.5.4.16). Catalysed by GTP cyclohydrolase IA: ASL14_08155; GTP cyclohydrolase IB: ASL14_00135.
Step 3: 2,5-Diaminopyrimidine nucleoside triphosphate <=> 2,5-Diamino-6-(5'-triphosphoryl-3',4'-trihydroxy-2'-oxopentyl)-amino-4-oxopyrimidine (R05048, EC 3.5.4.16). Catalysed by GTP cyclohydrolase IA: ASL14_08155; GTP cyclohydrolase IB: ASL14_00135.
Step 4: 2,5-Diamino-6-(5'-triphosphoryl-3',4'-trihydroxy-2'-oxopentyl)-amino-4-oxopyrimidine => 7,8-Dihydroneopterin 3'-triphosphate. 7,8-Dihydroneopterin 3'-triphosphate + H2O <=> 2,5-Diamino-6-(5'-triphosphoryl-3',4'-trihydroxy-2'-oxopentyl)-amino-4-oxopyrimidine (R04639, EC 3.5.4.16). Catalysed by GTP cyclohydrolase IA: ASL14_08155; GTP cyclohydrolase IB: ASL14_00135.
Step 5: 7,8-Dihydroneopterin 3'-triphosphate => Dihydroneopterin phosphate. Reaction R04638. No gene is listed for this step.
Step 6: Dihydroneopterin phosphate => 7,8-Dihydroneopterin. Reaction R04621. No gene is listed for this step.
Alternative to steps 5-6: 7,8-Dihydroneopterin 3'-triphosphate => 7,8-Dihydroneopterin. 7,8-Dihydroneopterin 3'-triphosphate + 3 H2O <=> 7,8-Dihydroneopterin + 3 Orthophosphate (R04620, EC 3.1.3.1). Catalysed by alkaline phosphatase: ASL14_15935, ASL14_23685.
Step 7: 7,8-Dihydroneopterin => 6-(Hydroxymethyl)-7,8-dihydropterin. 7,8-Dihydroneopterin <=> Glycolaldehyde + 6-(Hydroxymethyl)-7,8-dihydropterin (R03504, EC 4.1.2.25). Catalysed by 7,8-dihydroneopterin aldolase/epimerase/oxygenase: ASL14_11545.
Step 8: 6-(Hydroxymethyl)-7,8-dihydropterin => 6-Hydroxymethyl-7,8-dihydropterin diphosphate. ATP + 6-(Hydroxymethyl)-7,8-dihydropterin <=> AMP + 6-Hydroxymethyl-7,8-dihydropterin diphosphate (R03503, EC 2.7.6.3). Catalysed by 2-amino-4-hydroxy-6-hydroxymethyldihydropteridine diphosphokinase: ASL14_11540.
Step 9: From the product of step 7: 6-(Hydroxymethyl)-7,8-dihydropterin => Dihydropteroate. 6-(Hydroxymethyl)-7,8-dihydropterin + 4-Aminobenzoate <=> Dihydropteroate + H2O (R03066, EC 2.5.1.15). Catalysed by dihydropteroate synthase: ASL14_11550.
Step 10: From the product of step 8: 6-Hydroxymethyl-7,8-dihydropterin diphosphate => Dihydropteroate. 6-Hydroxymethyl-7,8-dihydropterin diphosphate + 4-Aminobenzoate <=> Diphosphate + Dihydropteroate (R03067, EC 2.5.1.15). Catalysed by dihydropteroate synthase: ASL14_11550.
Step 11: Dihydropteroate => Dihydrofolate. ATP + Dihydropteroate + L-Glutamate <=> ADP + Orthophosphate + Dihydrofolate (R02237, EC 6.3.2.12, 6.3.2.17). Catalysed by dihydrofolate synthase / folylpolyglutamate synthase: ASL14_18445.
Step 12: Dihydrofolate <=> Tetrahydrofolate. Tetrahydrofolate + NAD+ <=> Dihydrofolate + NADH + H+ (R00936, EC 1.5.1.3). Catalysed by dihydrofolate reductase: ASL14_25910. Alternatively: Tetrahydrofolate + NADP+ <=> Dihydrofolate + NADPH + H+ (R00939, EC 1.5.1.3). Catalysed by dihydrofolate reductase: ASL14_25910.

Pyrimidine ribonucleotide biosynthesis, UMP => UDP/UTP,CDP/CTP (module M00052, complete in this genome):
Step 1: UMP <=> UDP. ATP + UMP <=> ADP + UDP (R00158, EC 2.7.4.22). Catalysed by uridylate kinase: pyrH (ASL14_01235).
Step 2: UDP <=> UTP. ATP + UDP <=> ADP + UTP (R00156, EC 2.7.4.6). Catalysed by nucleoside-diphosphate kinase: ASL14_23340.
Step 3: UTP => CTP. ATP + UTP + Ammonia <=> ADP + Orthophosphate + CTP (R00571, EC 6.3.4.2). Catalysed by CTP synthase: ASL14_11195. Alternatively: ATP + UTP + L-Glutamine + H2O <=> ADP + Orthophosphate + CTP + L-Glutamate (R00573, EC 6.3.4.2). Catalysed by CTP synthase: ASL14_11195.
Step 4: CTP <=> CDP. ATP + CDP <=> ADP + CTP (R00570, EC 2.7.4.6). Catalysed by nucleoside-diphosphate kinase: ASL14_23340.

NAD biosynthesis, aspartate => quinolinate => NAD (module M00115, complete in this genome):
Step 1: L-Aspartate => Iminoaspartate. L-Aspartate + Oxygen <=> Iminoaspartate + Hydrogen peroxide (R00481, EC 1.4.3.16). Catalysed by L-aspartate oxidase: ASL14_11595.
Step 2: Iminoaspartate => Quinolinate. Quinolinate + 2 H2O + Orthophosphate <=> Iminoaspartate + Glycerone phosphate (R04292, EC 2.5.1.72). Catalysed by quinolinate synthase: ASL14_24715.
Step 3: Quinolinate => Nicotinate D-ribonucleotide. Nicotinate D-ribonucleotide + Diphosphate + CO2 <=> Quinolinate + 5-Phospho-alpha-D-ribose 1-diphosphate (R03348, EC 2.4.2.19). Catalysed by nicotinate-nucleotide pyrophosphorylase (carboxylating): ASL14_11590.
Step 4: Nicotinate D-ribonucleotide => Deamino-NAD+. ATP + Nicotinate D-ribonucleotide <=> Diphosphate + Deamino-NAD+ (R03005, EC 2.7.7.18). Catalysed by nicotinate-nucleotide adenylyltransferase: nadD (ASL14_21105).
Step 5: Deamino-NAD+ => NAD+. ATP + Deamino-NAD+ + Ammonia <=> AMP + Diphosphate + NAD+ (R00189, EC 6.3.1.5). Catalysed by NAD+ synthase: ASL14_08230.

Pantothenate biosynthesis, valine/L-aspartate => pantothenate (module M00119, complete in this genome):
Step 1: L-Valine <=> 3-Methyl-2-oxobutanoic acid. L-Valine + 2-Oxoglutarate <=> 3-Methyl-2-oxobutanoic acid + L-Glutamate (R01214, EC 2.6.1.42). Catalysed by branched-chain amino acid aminotransferase: ASL14_18560.
Step 2: 3-Methyl-2-oxobutanoic acid => 2-Dehydropantoate. 5,10-Methylenetetrahydrofolate + 3-Methyl-2-oxobutanoic acid + H2O <=> Tetrahydrofolate + 2-Dehydropantoate (R01226, EC 2.1.2.11). Catalysed by 3-methyl-2-oxobutanoate hydroxymethyltransferase: ASL14_08590, ASL14_23495.
Step 3: 2-Dehydropantoate => (R)-Pantoate. (R)-Pantoate + NADP+ <=> 2-Dehydropantoate + NADPH + H+ (R02472, EC 1.1.1.169). Catalysed by 2-dehydropantoate 2-reductase: ASL14_08595, ASL14_21565.
Step 4: New starting compound: L-Aspartate => beta-Alanine. L-Aspartate <=> beta-Alanine + CO2 (R00489, EC 4.1.1.11). Catalysed by aspartate 1-decarboxylase: ASL14_23505.
Step 5: (R)-Pantoate + beta-Alanine => Pantothenate. ATP + (R)-Pantoate + beta-Alanine <=> AMP + Diphosphate + Pantothenate (R02473, EC 6.3.2.1). Catalysed by pantoate--beta-alanine ligase: ASL14_23500.

Coenzyme A biosynthesis, pantothenate => CoA (module M00120, complete in this genome):
Step 1: Pantothenate => D-4'-Phosphopantothenate. ATP + Pantothenate <=> ADP + D-4'-Phosphopantothenate (R03018, EC 2.7.1.33). Catalysed by type III pantothenate kinase: ASL14_11585.
Step 2: D-4'-Phosphopantothenate => (R)-4'-Phosphopantothenoyl-L-cysteine. CTP + D-4'-Phosphopantothenate + L-Cysteine <=> CMP + Diphosphate + (R)-4'-Phosphopantothenoyl-L-cysteine (R04231, EC 6.3.2.5). Catalysed by phosphopantothenoylcysteine decarboxylase / phosphopantothenate---cysteine ligase: ASL14_22465.
Step 3: (R)-4'-Phosphopantothenoyl-L-cysteine => Pantetheine 4'-phosphate. (R)-4'-Phosphopantothenoyl-L-cysteine <=> Pantetheine 4'-phosphate + CO2 (R03269, EC 4.1.1.36). Catalysed by phosphopantothenoylcysteine decarboxylase / phosphopantothenate---cysteine ligase: ASL14_22465.
Step 4: Pantetheine 4'-phosphate => Dephospho-CoA. ATP + Pantetheine 4'-phosphate <=> Diphosphate + Dephospho-CoA (R03035, EC 2.7.7.3). Catalysed by pantetheine-phosphate adenylyltransferase: coaD (ASL14_01630).
Step 5: Dephospho-CoA => CoA. ATP + Dephospho-CoA <=> ADP + CoA (R00130, EC 2.7.1.24). Catalysed by dephospho-CoA kinase: ASL14_03020.

Adenine ribonucleotide biosynthesis, IMP => ADP,ATP (module M00049, complete in this genome):
Step 1: IMP => N6-(1,2-Dicarboxyethyl)-AMP. GTP + IMP + L-Aspartate <=> GDP + Orthophosphate + N6-(1,2-Dicarboxyethyl)-AMP (R01135, EC 6.3.4.4). Catalysed by adenylosuccinate synthase: ASL14_12085.
Step 2: N6-(1,2-Dicarboxyethyl)-AMP => AMP. N6-(1,2-Dicarboxyethyl)-AMP <=> Fumarate + AMP (R01083, EC 4.3.2.2). Catalysed by adenylosuccinate lyase: ASL14_07900.
Step 3: AMP => ADP. ATP + AMP <=> 2 ADP (R00127, EC 2.7.4.3). Catalysed by adenylate kinase: ASL14_15490.
Step 4: ADP => ATP. ATP + NDP <=> ADP + Nucleoside triphosphate (R00331, EC 2.7.4.6). Catalysed by nucleoside-diphosphate kinase: ASL14_23340.

C1-unit interconversion, prokaryotes (module M00140, complete in this genome):
Step 1: Tetrahydrofolate => 5,10-Methylenetetrahydrofolate. 5,10-Methylenetetrahydrofolate + Glycine + H2O <=> Tetrahydrofolate + L-Serine (R00945, EC 2.1.2.1). Catalysed by glycine hydroxymethyltransferase: ASL14_14465.
Step 2: 5,10-Methylenetetrahydrofolate <=> 5,10-Methenyltetrahydrofolate. 5,10-Methylenetetrahydrofolate + NADP+ <=> 5,10-Methenyltetrahydrofolate + NADPH (R01220, EC 1.5.1.5). Catalysed by methylenetetrahydrofolate dehydrogenase (NADP+) / methenyltetrahydrofolate cyclohydrolase: ASL14_07160, ASL14_22845.
Step 3: 5,10-Methenyltetrahydrofolate <=> 10-Formyltetrahydrofolate. 5,10-Methenyltetrahydrofolate + H2O <=> 10-Formyltetrahydrofolate + H+ (R01655, EC 3.5.4.9). Catalysed by methylenetetrahydrofolate dehydrogenase (NADP+) / methenyltetrahydrofolate cyclohydrolase: ASL14_07160, ASL14_22845; methenyltetrahydrofolate cyclohydrolase: ASL14_07165.
Step 4: 10-Formyltetrahydrofolate => Tetrahydrofolate. Tetrahydrofolate + Formate + ATP <=> ADP + Orthophosphate + 10-Formyltetrahydrofolate (R00943, EC 6.3.4.3). Catalysed by formate--tetrahydrofolate ligase: ASL14_05215.

Lipoic acid biosynthesis, plants and bacteria, octanoyl-ACP => dihydrolipoyl-E2/H (module M00881, complete in this genome):
Step 1: Octanoyl-[acp] => [Lipoyl-carrier protein E2]-N6-octanoyl-L-lysine. Octanoyl-[acp] + Lipoyl-carrier protein E2 <=> [Lipoyl-carrier protein E2]-N6-octanoyl-L-lysine + Acyl-carrier protein (R12427, EC 2.3.1.181). Catalysed by lipoyl(octanoyl) transferase: ASL14_22945.
Step 2: [Lipoyl-carrier protein E2]-N6-octanoyl-L-lysine => Enzyme N6-(dihydrolipoyl)lysine. [Lipoyl-carrier protein E2]-N6-octanoyl-L-lysine + [Fe-S] cluster scaffold protein carrying a [4Fe-4S]2+ cluster + 2 S-Adenosyl-L-methionine + 2 Reduced [2Fe-2S] ferredoxin + 8 H+ <=> Enzyme N6-(dihydrolipoyl)lysine + [Fe-S] cluster scaffold protein + 2 Hydrogen sulfide + 4 Fe2+ + 2 L-Methionine + 2 5'-Deoxyadenosine + 2 Oxidized [2Fe-2S] ferredoxin (R12423, EC 2.8.1.8). Catalysed by lipoyl synthase: ASL14_17175.
Step 3: From the substrate of step 1: Octanoyl-[acp] => [Glycine cleavage system H]-N6-octanoyl-L-lysine. Octanoyl-[acp] + Glycine cleavage system H <=> [Glycine cleavage system H]-N6-octanoyl-L-lysine + Acyl-carrier protein (R12428, EC 2.3.1.181). Catalysed by lipoyl(octanoyl) transferase: ASL14_22945.
Step 4: [Glycine cleavage system H]-N6-octanoyl-L-lysine => Dihydrolipoylprotein. [Glycine cleavage system H]-N6-octanoyl-L-lysine + [Fe-S] cluster scaffold protein carrying a [4Fe-4S]2+ cluster + 2 S-Adenosyl-L-methionine + 2 Reduced [2Fe-2S] ferredoxin + 8 H+ <=> Dihydrolipoylprotein + [Fe-S] cluster scaffold protein + 2 Hydrogen sulfide + 4 Fe2+ + 2 L-Methionine + 2 5'-Deoxyadenosine + 2 Oxidized [2Fe-2S] ferredoxin (R12424, EC 2.8.1.8). Catalysed by lipoyl synthase: ASL14_17175.

Cobalamin biosynthesis, anaerobic, uroporphyrinogen III => sirohydrochlorin => cobyrinate a,c-diamide (module M00924, partly present):
Step 1: Uroporphyrinogen III => Precorrin 2. Reaction R03194 (ASL14_18415), as in step 6 of module M00846.
Step 2: Precorrin 2 => Sirohydrochlorin. Reaction R03947 (ASL14_18405), as in step 7 of module M00846.
Step 3: Sirohydrochlorin => Cobalt-sirohydrochlorin. Reaction R05807. No gene is listed for this step.
Step 4: Cobalt-sirohydrochlorin => Cobalt-factor III. Cobalt-sirohydrochlorin + S-Adenosyl-L-methionine <=> Cobalt-factor III + S-Adenosyl-L-homocysteine (R05808, EC 2.1.1.151). Catalysed by precorrin-2/cobalt-factor-2 C20-methyltransferase: ASL14_14100.
Step 5: Cobalt-factor III => Cobalt-precorrin 4. S-Adenosyl-L-methionine + Cobalt-factor III + Reduced acceptor <=> S-Adenosyl-L-homocysteine + Cobalt-precorrin 4 + Acceptor (R11580, EC 2.1.1.272). Catalysed by cobalt-factor III methyltransferase: ASL14_14070.
Step 6: Cobalt-precorrin 4 => Cobalt-precorrin 5A. Cobalt-precorrin 4 + S-Adenosyl-L-methionine <=> Cobalt-precorrin 5A + S-Adenosyl-L-homocysteine (R05810, EC 2.1.1.271). Catalysed by precorrin-4/cobalt-precorrin-4 C11-methyltransferase: ASL14_14105.
Step 7: Cobalt-precorrin 5A => Cobalt-precorrin 5B. Cobalt-precorrin 5A + H2O <=> Cobalt-precorrin 5B + Acetaldehyde (R07772, EC 3.7.1.12). Catalysed by cobalt-precorrin 5A hydrolase: ASL14_14110.
Step 8: Cobalt-precorrin 5B => Cobalt-precorrin 6. Cobalt-precorrin 5B + S-Adenosyl-L-methionine <=> Cobalt-precorrin 6 + S-Adenosyl-L-homocysteine (R07773, EC 2.1.1.195). Catalysed by cobalt-precorrin-5B (C1)-methyltransferase: ASL14_14090.
Step 9: Cobalt-precorrin 6 => Cobalt-dihydro-precorrin 6. Cobalt-precorrin 6 + NADH + H+ <=> Cobalt-dihydro-precorrin 6 + NAD+ (R05812, EC 1.3.1.106). Catalysed by precorrin-6A/cobalt-precorrin-6A reductase: ASL14_14080.
Step 10: Cobalt-dihydro-precorrin 6 => Cobalt-precorrin 7. Cobalt-dihydro-precorrin 6 + S-Adenosyl-L-methionine <=> Cobalt-precorrin 7 + S-Adenosyl-L-homocysteine + CO2 (R07774, EC 2.1.1.196). Catalysed by precorrin-6B C5,15-methyltransferase / cobalt-precorrin-6B C5,C15-methyltransferase: ASL14_14095.
Step 11: Cobalt-precorrin 7 => Cobalt-precorrin 8. Cobalt-precorrin 7 + S-Adenosyl-L-methionine <=> Cobalt-precorrin 8 + S-Adenosyl-L-homocysteine (R07775, EC 2.1.1.289). Catalysed by precorrin-6B C5,15-methyltransferase / cobalt-precorrin-6B C5,C15-methyltransferase: ASL14_14095.
Step 12: Cobalt-precorrin 8 <=> Cobyrinate (R05814, EC 5.4.99.60). Catalysed by precorrin-8X/cobalt-precorrin-8 methylmutase: ASL14_14085.
Step 13: Cobyrinate => Cob(II)yrinate a,c diamide. Cobyrinate + 2 L-Glutamine + 2 ATP + 2 H2O <=> Cob(II)yrinate a,c diamide + 2 L-Glutamate + 2 ADP + 2 Orthophosphate (R05815, EC 6.3.5.11). Catalysed by cobyrinic acid a,c-diamide synthase: ASL14_14115.

Heme biosynthesis, plants and bacteria, glutamate => heme (module M00121, partly present):
Step 1: L-Glutamate => L-Glutamyl-tRNA(Glu). tRNA(Glu) + L-Glutamate + ATP <=> L-Glutamyl-tRNA(Glu) + Diphosphate + AMP (R05578, EC 6.1.1.24). Catalysed by nondiscriminating glutamyl-tRNA synthetase: ASL14_15280.
Step 2: L-Glutamyl-tRNA(Glu) => (S)-4-Amino-5-oxopentanoate. Reaction R04109 (ASL14_18395), as in step 1 of module M00926.
Step 3: (S)-4-Amino-5-oxopentanoate => 5-Aminolevulinate. Reaction R02272 (ASL14_08040, ASL14_18425), as in step 2 of module M00926.
Step 4: 5-Aminolevulinate => Porphobilinogen. Reaction R00036 (ASL14_18420), as in step 3 of module M00926.
Step 5: Porphobilinogen => Hydroxymethylbilane. Reaction R00084 (ASL14_18410), as in step 4 of module M00926.
Step 6: Hydroxymethylbilane => Uroporphyrinogen III. Reaction R03165 (ASL14_14055, ASL14_18415), as in step 5 of module M00926.
Step 7: Uroporphyrinogen III => Coproporphyrinogen III. Reaction R03197 (ASL14_02520), as in step 6 of module M00926.
Step 8: Coproporphyrinogen III => Protoporphyrinogen IX. Coproporphyrinogen III + 2 S-Adenosyl-L-methionine <=> Protoporphyrinogen IX + 2 CO2 + 2 L-Methionine + 2 5'-Deoxyadenosine (R06895, EC 1.3.98.3). Catalysed by oxygen-independent coproporphyrinogen III oxidase: ASL14_25485.
Step 9: Protoporphyrinogen IX => Protoporphyrin. Protoporphyrinogen IX + 3 Oxygen <=> Protoporphyrin + 3 Hydrogen peroxide (R03222, EC 1.3.3.4). Catalysed by protoporphyrinogen/coproporphyrinogen III oxidase: ASL14_02510, ASL14_20300.
Step 10: Protoporphyrin => Heme. Protoporphyrin + Fe2+ <=> Heme + 2 H+ (R00310, EC 4.98.1.1). Catalysed by protoporphyrin/coproporphyrin ferrochelatase: ASL14_02515.

Pimeloyl-ACP biosynthesis, BioC-BioH pathway, malonyl-ACP => pimeloyl-ACP (module M00572, partly present):
Step 1: Malonyl-[acyl-carrier protein] => Malonyl-[acp] methyl ester. Reaction R09543. No gene is listed for this step.
Step 2: Malonyl-[acp] methyl ester => 3-Ketoglutaryl-[acp] methyl ester. Malonyl-[acp] methyl ester + Malonyl-[acyl-carrier protein] <=> 3-Ketoglutaryl-[acp] methyl ester + CO2 + Acyl-carrier protein (R10115, EC 2.3.1.179). Catalysed by 3-oxoacyl-[acyl-carrier-protein] synthase II: ASL14_01575, ASL14_02185, ASL14_11490.
